One subsystem of AGORA2 Fulvimarina pelagi DSM 15513, a genome-scale metabolic model of Fulvimarina pelagi DSM 15513, version 2.01: 12 reactions and 15 genes.

1. ATP phosphoribosyltransferase, EC 2.4.2.17
   ATP + 5-Phospho-alpha-D-ribose 1-diphosphate => Diphosphate + 1-(5-Phosphoribosyl)-ATP  (cytosol)
   Genes: AUL26_RS04040 or (unknown gene and AUL26_RS04045)
   MetaNetX MNXR68424

2. phosphoribosyl-ATP pyrophosphatase, EC 3.6.1.31
   H2O + 1-(5-Phosphoribosyl)-ATP => H+ + Diphosphate + 1-(5-Phosphoribosyl)-AMP  (cytosol)
   Genes: AUL26_RS06560 and AUL26_RS10270
   MetaNetX MNXR4426

3. phosphoribosyl-AMP cyclohydrolase, EC 3.5.4.19
   H2O + 1-(5-Phosphoribosyl)-AMP => 1-(5-Phosphoribosyl)-5-[(5-phosphoribosylamino)methylideneamino]imidazole-4-carboxamide  (cytosol)
   Genes: AUL26_RS10270 and AUL26_RS06560
   MetaNetX MNXR4424

4. 1-(5-phosphoribosyl)-5-[(5-phosphoribosylamino)methylideneamino)imidazole-4-carboxamide isomerase, EC 5.3.1.16
   1-(5-Phosphoribosyl)-5-[(5-phosphoribosylamino)methylideneamino]imidazole-4-carboxamide <=> 5-[(5-phospho-1-deoxyribulos-1-ylamino)methylideneamino]-1-(5-phosphoribosyl)imidazole-4-carboxamide  (cytosol)
   Genes: AUL26_RS06580
   MetaNetX MNXR4439

5. Imidazole-glycerol-3-phosphate synthase, EC 2.4.2.-
   L-glutamine + 5-[(5-phospho-1-deoxyribulos-1-ylamino)methylideneamino]-1-(5-phosphoribosyl)imidazole-4-carboxamide => 5-Amino-1-(5-Phospho-D-ribosyl)imidazole-4-carboxamide + D-erythro-1-(Imidazol-4-yl)glycerol 3-phosphate + L-glutamate + H+  (cytosol)
   Genes: AUL26_RS06565 and AUL26_RS06585
   MetaNetX MNXR31741

6. imidazoleglycerol-phosphate dehydratase, EC 4.2.1.19
   D-erythro-1-(Imidazol-4-yl)glycerol 3-phosphate => H2O + 3-(Imidazol-4-yl)-2-oxopropyl phosphate  (cytosol)
   Genes: AUL26_RS06595
   MetaNetX MNXR3090

7. Histidinol-phosphate aminotransferase (EC 2.6.1.9)
   2-Oxoglutarate + L-Histidinol phosphate <=> L-glutamate + 3-(Imidazol-4-yl)-2-oxopropyl phosphate  (cytosol)
   Genes: AUL26_RS07410 and AUL26_RS01000
   MetaNetX MNXR31722

8. Nforglu[c] amidohydrolase, EC 3.5.1.68
   H2O + N-Formyl-L-glutamate <=> Formate + L-glutamate  (cytosol)
   Genes: AUL26_RS05550
   MetaNetX MNXR31971

9. histidinol-phosphatase, EC 3.1.3.15
   H2O + L-Histidinol phosphate => L-Histidinol + phosphate  (cytosol)
   Genes: AUL26_RS07945
   MetaNetX MNXR2969

10. L-histidinol:NAD+ oxidoreductase
   L-Histidinol + NAD+ <=> H+ + L-Histidinal + NADH  (cytosol)
   Genes: AUL26_RS14965
   MetaNetX MNXR58251

11. L-histidinal:NAD+ oxidoreductase
   H2O + L-Histidinal + NAD+ => 2 H+ + L-histidine + NADH  (cytosol)
   Genes: AUL26_RS14965
   MetaNetX MNXR59227

12. iad[c] amidohydrolase, EC 3.5.1.4
   H2O + Indole-3-acetamide => indole-3-acetate + Ammonium  (cytosol)
   Genes: AUL26_RS08730 or AUL26_RS08795
   MetaNetX MNXR81679

Genes: AUL26_RS04040, AUL26_RS04045, AUL26_RS14965, AUL26_RS07945, AUL26_RS07410, AUL26_RS01000, AUL26_RS06565, AUL26_RS06585, AUL26_RS06595, AUL26_RS08730, AUL26_RS08795, AUL26_RS05550, AUL26_RS10270, AUL26_RS06560, AUL26_RS06580

Subsystem: Histidine metabolism